A KEGG organism pathway
Organism: Candidatus Karelsulcia muelleri SMDSEM (Prokaryotes > Bacteria > Bacteroidota > Karelsulcia)
Projected from a reference pathway through KEGG orthologs, so not all of it need apply to this organism.

Genes:
* rrsA (SMDSEM_079): small subunit ribosomal RNA (16S rRNA) [K01977]
* rrlA (SMDSEM_082): large subunit ribosomal RNA (23S rRNA) [K01980]
* rrfA (SMDSEM_083): 5S ribosomal RNA (5S rRNA) [K01985]
* rpsA (SMDSEM_009): putative ribosomal protein S1 [K02945]
* rpsB (SMDSEM_093): ribosomal protein S2 [K02967]
* rpsC (SMDSEM_239): 30S ribosomal subunit protein S3 [K02982]
* rpsD (SMDSEM_256): 30S ribosomal subunit protein S4 [K02986]
* rpsE (SMDSEM_249): 30S ribosomal subunit protein S5 [K02988]
* rpsF (SMDSEM_174): 30S ribosomal protein S6 [K02990]
* rpsG (SMDSEM_230): 30S ribosomal subunit protein S7 [K02992]
* rpsH (SMDSEM_246): 30S ribosomal subunit protein S8 [K02994]
* rpsI (SMDSEM_094): ribosomal protein S9 [K02996]
* rpsJ (SMDSEM_232): 30S ribosomal subunit protein S10 [K02946]
* rpsK (SMDSEM_255): 30S ribosomal subunit protein S11 [K02948]
* rpsL (SMDSEM_229): 30S ribosomal subunit protein S12 [K02950]
* rpsM (SMDSEM_254): 30S ribosomal subunit protein S13 [K02952]
* rpsN (SMDSEM_245): 30S ribosomal subunit protein S14 [K02954]
* rpsO (SMDSEM_226): 30S ribosomal subunit protein S15 [K02956]
* rpsP (SMDSEM_215): 30S ribosomal protein S16 [K02959]
* rpsQ (SMDSEM_241): 30S ribosomal protein S17 [K02961]
* rpsR (SMDSEM_175): ribosomal protein S18 [K02963]
* rpsS (SMDSEM_237): 30S ribosomal subunit protein S19 [K02965]
* rpsT (SMDSEM_211): ribosomal protein S20 [K02968]
* rpsU (SMDSEM_183): 30S ribosomal subunit protein S21 [K02970]
* rplA (SMDSEM_064): 50S ribosomal protein L1 [K02863]
* rplB (SMDSEM_236): 50S ribosomal subunit protein L2 [K02886]
* rplC (SMDSEM_233): 50S ribosomal subunit protein L3 [K02906]
* rplD (SMDSEM_234): 50S ribosomal subunit protein L4 [K02926]
* rplE (SMDSEM_244): 50S ribosomal subunit protein L5 [K02931]
* rplF (SMDSEM_247): 50S ribosomal subunit protein L6 [K02933]
* rplI (SMDSEM_176): ribosomal protein L9 [K02939]
* rplJ (SMDSEM_063): 50S ribosomal subunit protein L10 [K02864]
* rplK (SMDSEM_065): 50S ribosomal protein L11 [K02867]
* rplL (SMDSEM_062): ribosomal protein L7/L12 [K02935]
* rplM (SMDSEM_095): 50S ribosomal protein L13 [K02871]
* rplN (SMDSEM_242): 50S ribosomal subunit protein L14 [K02874]
* rplO (SMDSEM_250): 50S ribosomal subunit protein L15 [K02876]
* rplP (SMDSEM_240): 50S ribosomal subunit protein L16 [K02878]
* rplQ (SMDSEM_258): 50S ribosomal subunit protein L17 [K02879]
* rplR (SMDSEM_248): 50S ribosomal subunit protein L18 [K02881]
* rplS (SMDSEM_143): 50S ribosomal protein L19 [K02884]
* rplT (SMDSEM_099): ribosomal protein L20 [K02887]
* rplU (SMDSEM_171): 50S ribosomal protein L21 [K02888]
* rplV (SMDSEM_238): 50S ribosomal protein L22 [K02890]
* rplW (SMDSEM_235): putative 50S ribosomal protein L23 [K02892]
* rplX (SMDSEM_243): putative 50S ribosomal protein L24 [K02895]
* rplY (SMDSEM_032): ribosomal protein L25 [K02897]
* rpmA (SMDSEM_172): 50S ribosomal protein L27 [K02899]
* rpmB (SMDSEM_055): 50S ribosomal subunit protein L28 [K02902]
* rpmE (SMDSEM_228): ribosomal protein L31 [K02909]
* rpmF (SMDSEM_221): 50S ribosomal subunit protein L32 [K02911]
* rpmG (SMDSEM_056): 50S ribosomal protein L33 [K02913]
* rpmH (SMDSEM_160): 50S ribosomal subunit protein L34 [K02914]
* rpmI (SMDSEM_098): ribosomal protein L35 [K02916]
* rpmJ (SMDSEM_253): 50S ribosomal subunit protein L36 [K02919]

Name of this pathway: Ribosome - Candidatus Karelsulcia muelleri SMDSEM
KEGG pathway sms03010
Class: Genetic Information Processing > Translation
